Vitamin B6 metabolism in an organism or community that the file does not name
Subsystem of Quek2008 - Genome-scale metabolic network of Mus musculus (ankueken/concordant_complexes), a genome-scale metabolic model of an organism or community that the file does not name. It holds 14 reactions.
The model file names no subsystems; reactions are grouped by the subsystem or pathway that their identifiers have in BiGG, VMH, KEGG or MetaCyc, so a group may be only a fragment of its pathway.

1. D-erythrose 4-phosphate:NAD+ oxidoreductase
   H2O + D-Erythrose 4-phosphate <=> NADH + H+ + 4-Phospho-D-erythronate  (cytosol)

2. 4-phospho-D-erythronate:NAD+ 2-oxidoreductase
   4-Phospho-D-erythronate <=> NADH + H+ + 2-Oxo-3-hydroxy-4-phosphobutanoate  (cytosol)

3. O-Phospho-4-hydroxy-L-threonine:2-oxoglutarate aminotransferase
   2-Oxoglutarate + O-Phospho-4-hydroxy-L-threonine <=> L-Glutamate + 2-Oxo-3-hydroxy-4-phosphobutanoate  (cytosol)

4. pyridoxal-5'-phosphate phosphohydrolase
   H2O + Pyridoxal phosphate => Pyridoxal  (cytosol)

5. ATP:pyridoxal 5'-phosphotransferase
   ATP + Pyridoxal => ADP + Pyridoxal phosphate  (cytosol)

6. Pyridoxal:oxygen 4-oxidoreductase
   H2O + Oxygen + Pyridoxal => O2.- + 4-Pyridoxate  (cytosol)

7. Pyridoxamine:oxygen oxidoreductase (deaminating)
   H2O + Oxygen + Pyridoxamine <=> NH3 + H2O2 + Pyridoxal  (cytosol)

8. Pyridoxine:oxygen oxidoreductase (deaminating)
   Oxygen + Pyridoxine <=> H2O2 + Pyridoxal  (cytosol)

9. Pyridoxamine-5'-phosphate:oxygen oxidoreductase (deaminating)
   H2O + Oxygen + Pyridoxamine phosphate => NH3 + Pyridoxal phosphate + H2O2  (cytosol)

10. Pyridoxine 5-phosphate:oxygen oxidoreductase (deaminating)
   Oxygen + Pyridoxine phosphate => Pyridoxal phosphate + H2O2  (cytosol)

11. ATP:pyridoxal 5'-phosphotransferase
   ATP + Pyridoxine => ADP + Pyridoxine phosphate  (cytosol)

12. pyridoxine-5'-phosphate phosphohydrolase
   H2O + Pyridoxine phosphate => Pyridoxine  (cytosol)

13. ATP:pyridoxal 5'-phosphotransferase
   ATP + Pyridoxamine => ADP + Pyridoxamine phosphate  (cytosol)

14. pyridoxamine-5'-phosphate phosphohydrolase
   H2O + Pyridoxamine phosphate => Pyridoxamine  (cytosol)